469618.10 (emmamglass/Bacterial_Pathogens_GENRE_Database): Arginine and proline metabolism
Organism: Fusobacterium varium ATCC 27725
19 reactions and 22 genes.
The model file names no subsystems; reactions are grouped by the subsystem or pathway that their identifiers have in BiGG, VMH, KEGG or MetaCyc, so a group may be only a fragment of its pathway.
Gene identifiers with a prefix, such as fpla:A4U99_07255, appear to be sequence matches in KEGG and can belong to other species.

- L-Proline + NADP <=> 1-Pyrroline-5-carboxylate + NADPH + 2 H+ in the cytosol. 1-pyrroline-5-carboxylate reductase (EC 1.5.1.2), encoded by fpla:A4U99_07255 or ful:C4N20_04180.
- NAD + L-Proline <=> NADH + 2 H+ + 1-Pyrroline-5-carboxylate in the cytosol. 1-pyrroline-5-carboxylate reductase (EC 1.5.1.2), encoded by fpla:A4U99_07255 or ful:C4N20_04180.
- trans-4-Hydroxy-L-proline + NAD <=> NADH + 3-Hydroxy-L-1-pyrroline-5-carboxylate + 2 H+ in the cytosol. HPROa (EC 1.5.1.2), encoded by fpla:A4U99_07255 or ful:C4N20_04180.
- NADP + trans-4-Hydroxy-L-proline <=> NADPH + 2 H+ + 3-Hydroxy-L-1-pyrroline-5-carboxylate in the cytosol. L-hydroxyproline dehydrogenase (NADP) (EC 1.5.1.2), encoded by fpla:A4U99_07255 or ful:C4N20_04180.
- Creatinine + H2O + H+ <=> N-Methylhydantoin + NH3 in the cytosol. Creatinine iminohydrolase (EC 3.5.4.1, 3.5.4.21), encoded by ful:C4N20_14410 or loki:Lokiarch_40350.
- Allophanate + H2O + 3 H+ => 2 CO2 + 2 NH3 in the cytosol. Urea-1-carboxylate amidohydrolase (EC 3.5.1.54), encoded by ndp:E2C04_14660.
- L-Arginine + H+ <=> Agmatine + CO2 in the cytosol. ARGDC (EC 4.1.1.19), encoded by fva:FV113G1_26130 or fva:FV113G1_14890.
- 4-Guanidinobutanamide + H2O => 4-Guanidinobutanoate + NH3 in the cytosol. 4-Guanidinobutanamide amidohydrolase (EC 3.5.1.4), encoded by ful:C4N20_07140 or lagg:B0E33_10030.
- (2S,4R)-2-amino-4-hydroxypentanedioate + 2-Oxoglutarate <=> (2R)-2-hydroxy-4-oxopentanedioate + L-Glutamate in the cytosol. L-erythro-4-Hydroxyglutamate:2-oxoglutarate aminotransferase (EC 2.6.1.1, 2.6.1.23), encoded by fva:FV113G1_10970 or eat:EAT1b_3021.
- ATP + L-Glutamate <=> ADP + L-Glutamyl 5-phosphate in the cytosol. ATP-L-glutamate 5-phosphotransferase (EC 2.7.2.11), encoded by fva:FV113G1_09500.
- L-Glutamyl 5-phosphate + NADPH + H+ => L-Glutamate5-semialdehyde + NADP + Phosphate in the cytosol. Glutamate-5-Semialdehyde Dehydrogenase, Glyoxysome (EC 1.2.1.41), encoded by fva:FV113G1_09510.
- Acetyl-CoA + L-Glutamate => N-Acetyl-L-glutamate + CoA + H+ in the cytosol. Amino-Acid N-Acetyltransferase (EC 2.3.1.1), encoded by amyy:YIM_42550 or dsy:DSY1415 or ral:Rumal_2082.
- N-Acetyl-L-citrulline + H2O <=> Citrulline + Acetate in the cytosol. N-acetyl-L-citrulline amidohydrolase (EC 3.5.1.16), encoded by pyn:PNA2_1763.
- N-Acetylornithine + H2O <=> Acetate + Ornithine in the cytosol. 2-N-acetyl-L-ornithine amidohydrolase (EC 3.5.1.14, 3.5.1.16), encoded by pyn:PNA2_1763.
- Ornithine + H+ => CO2 + Putrescine in the cytosol. Ornithine Decarboxylase (EC 4.1.1.17), encoded by nsh:GXM_10276.
- Acetyl-CoA + Putrescine => N-Acetylputrescine + CoA + H+ in the cytosol. Acetyl-Coa:Putrescine N-Acetyltransferase (EC 2.3.1.57), encoded by gsk:KN400_1880 or bmyc:DJ92_5606.
- L-Arginine + H2O <=> Ornithine + Urea in the cytosol. L-Arginine amidinohydrolase (EC 3.5.3.1), no gene assigned.
- Creatinine + H2O <=> Creatine in the cytosol. Creatinine amidohydrolase (EC 3.5.2.10), encoded by crs:FQB35_12790.
- L-Proline => D-Proline in the cytosol. Proline Racemase (EC 5.1.1.4), encoded by tlt:OCC_00387.